Lipoic acid metabolism in Staphylococcus haemolyticus (strain JCSC1435)
Subsystem of Path2Models BMID000000140587, a genome-scale metabolic model of Staphylococcus haemolyticus (strain JCSC1435). It holds 4 reactions and 5 genes.
The model assigns no subsystems; reactions are grouped by the KEGG pathway of their KEGG reaction, so a group may be only a fragment of its pathway. Arrows are two-way because the pipeline did not curate directions.

1. octanoyl-[acp]:sulfur sulfurtransferase (MNXR60507_i), EC 2.8.1.8
   2 5'-deoxyadenosine + 2 L-methionine zwitterion + Lipoyl-[acp] ⇌ 2 S-adenosyl-L-methionine + 2 a sulfur acceptor + octanoyl-[acyl-carrier protein]  (intracellular)
   Genes: SH2028

2. protein N6-(octanoyl)lysine:sulfur sulfurtransferase (MNXR60506_i), EC 2.8.1.8
   2 5'-deoxyadenosine + 2 L-methionine zwitterion + a [lipoyl-carrier protein] N6-lipoyl-L-lysine ⇌ 2 S-adenosyl-L-methionine + Protein N6-(octanoyl)lysine + 2 a sulfur acceptor  (intracellular)
   Genes: SH2028

3. R07771 (MNXR60509_i), EC 2.7.7.63
   AMP + a [lipoyl-carrier protein] N6-lipoyl-L-lysine ⇌ lipoyl-AMP(1-) + apoprotein  (intracellular)
   Genes: SH0263 or SH1383 or SH1931

4. ATP:lipoate adenylyltransferase (MNXR8719_i), EC 2.7.7.63
   H(+) + lipoate + ATP ⇌ diphosphate(3-) + lipoyl-AMP(1-)  (intracellular)
   Genes: SH0263 or SH1383 or SH1931 or MetaCyc_GJX7_1988_MONOMER